Tryptophan metabolism in [Escherichia coli] CIM:MAG 560 (metagenomic species pangenome msp_1863)
Subsystem of Gut microbiome atlas model msp_1863, a genome-scale metabolic model of [Escherichia coli] CIM:MAG 560 (metagenomic species pangenome msp_1863). It holds 5 reactions.
The model file names no subsystems; reactions are grouped by the subsystem or pathway that their identifiers have in BiGG, VMH, KEGG or MetaCyc, so a group may be only a fragment of its pathway.

1. N-Formylanthranilate amidohydrolase, EC 3.5.1.9
   H2O + Formylanthranilate <-> Formate + H+ + Anthranilate  (cytosol)

2. N-Formyl-L-kynurenine amidohydrolase, EC 3.5.1.9
   H2O + N-Formylkynurenine <-> Formate + H+ + L-Kynurenine  (cytosol)

3. Aryl-formylamine amidohydrolase, EC 3.5.1.9
   H2O + 5-Hydroxy-N-formylkynurenine <-> Formate + H+ + 5-Hydroxykynurenine  (cytosol)

4. Indole-3-acetaldehyde:NAD+ oxidoreductase, EC 1.2.1.3
   H2O + NAD + Indoleacetaldehyde -> NADH + 2 H+ + Indoleacetate  (cytosol)

5. 5-Hydroxyindoleacetaldehyde:NAD+ oxidoreductase, EC 1.2.1.3
   H2O + NAD + 5-Hydroxyindoleacetaldehyde -> NADH + 2 H+ + 5-Hydroxyindoleacetate  (cytosol)